Cardiolipin Biosynthesis CL(22:5(4Z,7Z,10Z,13Z,16Z)/18:0/22:6(4Z,7Z,10Z,13Z,16Z,19Z)/22:6(4Z,7Z,10Z,13Z,16Z,19Z)) (SMP0072309, PW073325)

Organism: Mus musculus
Category: Metabolic

Summary:
Cardiolipin (CL) is an important component of the inner mitochondrial membrane where it constitutes about 20% of the total lipid composition. It is essential for the optimal function of numerous enzymes that are involved in mitochondrial energy metabolism (Wikipedia). Cardiolipin biosynthesis occurs mainly in the mitochondria, but there also exists an alternative synthesis route for CDP-diacylglycerol that takes place in the endoplasmic reticulum. This second route may supplement this pathway. All membrane-localized enzymes are coloured dark green in the image. First, dihydroxyacetone phosphate (or glycerone phosphate) from glycolysis is used by the cytosolic enzyme glycerol-3-phosphate dehydrogenase [NAD(+)] to synthesize sn-glycerol 3-phosphate. Second, the mitochondrial outer membrane enzyme glycerol-3-phosphate acyltransferase esterifies an acyl-group to the sn-1 position of sn-glycerol 3-phosphate to form 1-acyl-sn-glycerol 3-phosphate (lysophosphatidic acid or LPA). Third, the enzyme 1-acyl-sn-glycerol-3-phosphate acyltransferase converts LPA into phosphatidic acid (PA or 1,2-diacyl-sn-glycerol 3-phosphate) by esterifying an acyl-group to the sn-2 position of the glycerol backbone. PA is then transferred to the inner mitochondrial membrane to continue cardiolipin synthesis. Fourth, magnesium-dependent phosphatidate cytidylyltransferase catalyzes the conversion of PA into CDP-diacylglycerol. Fifth, CDP-diacylglycerol--glycerol-3-phosphate 3-phosphatidyltransferase synthesizes phosphatidylglycerophosphate (PGP). Sixth, phosphatidylglycerophosphatase and protein-tyrosine phosphatase dephosphorylates PGP to form phosphatidylglycerol (PG). Last, cardiolipin synthase catalyzes the synthesis of cardiolipin by transferring a phosphatidyl group from a second CDP-diacylglycerol to PG. It requires a divalent metal cation cofactor.

Steps:
1. NADH + Dihydroxyacetone phosphate + Hydrogen Ion => NAD + Glycerol 3-phosphate; catalyst: Glycerol-3-phosphate dehydrogenase [NAD(+)], cytoplasmic (Gpd1)
2. Osbondoyl-CoA + Glycerol 3-phosphate => Coenzyme A + LPA(22:5(4Z,7Z,10Z,13Z,16Z)/0:0); catalyst: Glycerol-3-phosphate acyltransferase 1, mitochondrial (Gpam)
3. Stearoyl-CoA + LPA(22:5(4Z,7Z,10Z,13Z,16Z)/0:0) => Coenzyme A + PA(22:5(4Z,7Z,10Z,13Z,16Z)/18:0); catalyst: 1-acyl-sn-glycerol-3-phosphate acyltransferase epsilon (Agpat5)
4. Transport: PA(22:5(4Z,7Z,10Z,13Z,16Z)/18:0) [Mitochondrial Outer Membrane] => PA(22:5(4Z,7Z,10Z,13Z,16Z)/18:0) [Mitochondrial Inner Membrane]
5. Cytidine triphosphate + PA(22:5(4Z,7Z,10Z,13Z,16Z)/18:0) => CDP-DG(22:5(4Z,7Z,10Z,13Z,16Z)/18:0) + Pyrophosphate; catalyst: Phosphatidate cytidylyltransferase 2 (Cds2); EC 2.7.7.41
6. CDP-DG(22:5(4Z,7Z,10Z,13Z,16Z)/18:0) + Glycerol 3-phosphate => Cytidine monophosphate + PGP(22:5(4Z,7Z,10Z,13Z,16Z)/18:0); catalyst: CDP-diacylglycerol--glycerol-3-phosphate 3-phosphatidyltransferase, mitochondrial (Pgs1); EC 2.7.8.5
7. PGP(22:5(4Z,7Z,10Z,13Z,16Z)/18:0) + Water => PG(22:5(4Z,7Z,10Z,13Z,16Z)/18:0) + Phosphate; catalyst: Phosphatidylglycerophosphatase and protein-tyrosine phosphatase 1 (Ptpmt1)
8. PG(22:5(4Z,7Z,10Z,13Z,16Z)/18:0) + CDP-DG(22:6(4Z,7Z,10Z,13Z,16Z,19Z)/22:6(4Z,7Z,10Z,13Z,16Z,19Z)) => CL(22:5(4Z,7Z,10Z,13Z,16Z)/18:0/22:6(4Z,7Z,10Z,13Z,16Z,19Z)/22:6(4Z,7Z,10Z,13Z,16Z,19Z)) + Cytidine monophosphate; catalyst: Cardiolipin synthase (CMP-forming) (Crls1)

Linked pathways:
Glycolysis via Dihydroxyacetone phosphate

Proteins:
Glycerol-3-phosphate acyltransferase 1, mitochondrial (Gpam, Q61586); Phosphatidylglycerophosphatase and protein-tyrosine phosphatase 1 (Ptpmt1, Q66GT5); CDP-diacylglycerol--glycerol-3-phosphate 3-phosphatidyltransferase, mitochondrial (Pgs1, Q8BHF7); Phosphatidate cytidylyltransferase 2 (Cds2, Q99L43); 1-acyl-sn-glycerol-3-phosphate acyltransferase epsilon (Agpat5, Q9D1E8); Cardiolipin synthase (CMP-forming) (Crls1, Q80ZM8); Glycerol-3-phosphate dehydrogenase [NAD(+)], cytoplasmic (Gpd1, P13707)

Metabolites:
CDP-DG(22:5(4Z,7Z,10Z,13Z,16Z)/18:0); CDP-DG(22:6(4Z,7Z,10Z,13Z,16Z,19Z)/22:6(4Z,7Z,10Z,13Z,16Z,19Z)); CL(22:5(4Z,7Z,10Z,13Z,16Z)/18:0/22:6(4Z,7Z,10Z,13Z,16Z,19Z)/22:6(4Z,7Z,10Z,13Z,16Z,19Z)); Coenzyme A; Cytidine monophosphate; Cytidine triphosphate; Dihydroxyacetone phosphate; Glycerol 3-phosphate; Hydrogen Ion; LPA(22:5(4Z,7Z,10Z,13Z,16Z)/0:0); NAD; NADH; Osbondoyl-CoA; PA(22:5(4Z,7Z,10Z,13Z,16Z)/18:0); PG(22:5(4Z,7Z,10Z,13Z,16Z)/18:0); PGP(22:5(4Z,7Z,10Z,13Z,16Z)/18:0); Phosphate; Pyrophosphate; Stearoyl-CoA; Water